Organism: Mus musculus
Category: Metabolite Pathway / Metabolic

Reactions among these elements
1. Dihydroxyacetone phosphate + NADH => Glycerol 3-phosphate + NAD; enzyme: Glycerol-3-phosphate dehydrogenase [NAD(+)], cytoplasmic (Gpd1)
2. Anteisopentacosanoyl-CoA + Glycerol 3-phosphate => Coenzyme A + LysoPA(a-25:0/0:0); enzyme: Glycerol-3-phosphate acyltransferase (Gpam)
3. LysoPA(a-25:0/0:0) + Isodocosanoyl-CoA => Coenzyme A + PA(a-25:0/i-22:0); enzyme: 1-Acyl-sn-glycerol-3-phosphate acyltransferase (Agpat2)
4. PA(a-25:0/i-22:0) + Water => DG(a-25:0/i-22:0/0:0) + Phosphate; enzyme: Phosphatidate phosphatase (Lpin1)
5. DG(a-25:0/i-22:0/0:0) + Anteisotridecanoyl-CoA => TG(a-25:0/i-22:0/a-13:0) + Coenzyme A; enzyme: Diacylglycerol O-acyltransferase

Proteins
Glycerol-3-phosphate dehydrogenase [NAD(+)], cytoplasmic (Gpd1, P13707)

Metabolites
Anteisopentacosanoyl-CoA; Anteisotridecanoyl-CoA; Coenzyme A; DG(a-25:0/i-22:0/0:0); Dihydroxyacetone phosphate; Glycerol 3-phosphate; Hydrogen Ion; Isodocosanoyl-CoA; LysoPA(a-25:0/0:0); NAD; NADH; PA(a-25:0/i-22:0); Phosphate; TG(a-25:0/i-22:0/a-13:0); Water

Description
A triglyceride (TG, triacylglycerol, TAG, or triacylglyceride) is an ester derived from glycerol and three fatty acids. Triglycerides are the main constituents of body fat in humans and other animals, as well as vegetable fat. They are also present in the blood to enable the bidirectional transference of adipose fat and blood glucose from the liver, and are a major component of human skin oils. (Wikipedia) De novo biosynthesis of triglycerides is also known as the phosphatidic acid pathway, and it is mainly associated with the liver and adipose tissue. All membrane-localized enzymes are coloured dark green in the image. First, dihydroxyacetone phosphate (or glycerone phosphate) from glycolysis is used by the cytosolic enzyme glycerol-3-phosphate dehydrogenase [NAD(+)] to synthesize sn-glycerol 3-phosphate. Second, the mitochondrial outer membrane enzyme glycerol-3-phosphate acyltransferase esterifies an acyl-group to the sn-1 position of sn-glycerol 3-phosphate to form 1-acyl-sn-glycerol 3-phosphate (lysophosphatidic acid or LPA). The next three steps are localized to the endoplasmic reticulum membrane. The enzyme 1-acyl-sn-glycerol-3-phosphate acyltransferase converts LPA into phosphatidic acid (1,2-diacyl-sn-glycerol 3-phosphate) by esterifying an acyl-group to the sn-2 position of the glycerol backbone. Next, magnesium-dependent phosphatidate phosphatase catalyzes the conversion of phosphatidic acid into diacylglycerol. Last, the enzyme diacylglycerol O-acyltransferase synthesizes triacylglycerol from diacylglycerol and a fatty acyl-CoA.

References
PMID 3027100, PMID 3755721, PMID 3015943, PMID 1721057, PMID 16682971, PMID 16141072, PMID 9299423, PMID 14656967, PMID 15367102, PMID 11792863, PMID 11138012, PMID 9789033

Pathway: De Novo Triacylglycerol Biosynthesis TG(a-25:0/i-22:0/a-13:0) (SMP0147275)